One subsystem of MG1655_limonene (neilswainston/subliminal), a genome-scale metabolic model of Escherichia coli str. K-12 substr. MG1655: 14 reactions and 15 genes.
The model file names no subsystems; reactions are grouped by the subsystem or pathway that their identifiers have in BiGG, VMH, KEGG or MetaCyc, so a group may be only a fragment of its pathway.

1. D-serine dehydrogenase
   NADP+ + D-Serine ⇌ 2-Aminomalonate semialdehyde + H+ + NADPH  (cytosol)
   Genes: ydfG

2. L-serine dehydrogenase, EC 1.1.1.276
   NADP+ + L-Serine ⇌ 2-Aminomalonate semialdehyde + H+ + NADPH  (cytosol)
   Genes: ydfG

3. Glycerate kinase, EC 2.7.1.165, 2.7.1.31
   ATP + (R)-Glycerate → D-Glycerate 2-phosphate + ADP + H+  (cytosol)
   Genes: garK

4. N-methyltryptophan oxidase, EC 1.5.3.2
   N-Methyltryptophan + H2O + O2 → Formaldehyde + Hydrogen peroxide + L-Tryptophan  (cytosol)
   Genes: solA

5. Phosphoglycerate dehydrogenase, EC 1.1.1.95
   3-Phospho-D-glycerate + NAD+ → 3-Phosphohydroxypyruvate + H+ + NADH  (cytosol)
   Genes: serA

6. Phosphoserine transaminase, EC 2.6.1.52
   3-Phosphohydroxypyruvate + L-Glutamate → 2-Oxoglutarate + O-Phospho-L-serine  (cytosol)
   Genes: serC

7. Phosphoserine phosphatase (L-serine), EC 3.1.3.3
   H2O + O-Phospho-L-serine → Phosphate + L-Serine  (cytosol)
   Genes: serB

8. Glycine hydroxymethyltransferase, reversible, EC 2.1.2.1
   L-Serine + 5,6,7,8-Tetrahydrofolate ⇌ Glycine + H2O + 5,10-Methylenetetrahydrofolate  (cytosol)
   Genes: glyA

9. Glycine C-acetyltransferase, EC 2.3.1.29, 2.3.1.37
   Acetyl-CoA + Glycine ⇌ L-2-Amino-3-oxobutanoate + CoA  (cytosol)
   Genes: kbl

10. L-serine deaminase, EC 4.3.1.15, 4.3.1.17, 4.3.1.19
   L-Serine → Ammonium + Pyruvate  (cytosol)
   Genes: tdcG or sdaA or tnaA or sdaB

11. Phospho-L-serine phosphatase (periplasmic), EC 3.1.3.3
   H2O + O-Phospho-L-serine → Phosphate + L-Serine  (periplasm)
   Genes: aphA

12. Sarcosine oxidase, EC 1.5.3.1
   H2O + O2 + Sarcosine → Formaldehyde + Glycine + Hydrogen peroxide  (cytosol)
   Genes: solA

13. D-serine deaminase, EC 4.3.1.18
   D-Serine → Ammonium + Pyruvate  (cytosol)
   Genes: dsdA

14. L-threonine dehydrogenase, EC 1.1.1.103
   NAD+ + L-Threonine → L-2-Amino-3-oxobutanoate + H+ + NADH  (cytosol)
   Genes: tdh

Genes: ydfG, glyA, kbl, garK, solA, serA, serC, serB, aphA, dsdA, tdcG, sdaA, tnaA, sdaB, tdh

Subsystem: Glycine and Serine Metabolism